One subsystem of Path2Models BMID000000140440, a genome-scale metabolic model of Helicobacter pylori (strain PeCan4): 24 reactions and 27 genes.
The model assigns no subsystems; reactions are grouped by the KEGG pathway of their KEGG reaction, so a group may be only a fragment of its pathway. Arrows are two-way because the pipeline did not curate directions.

1. N6-(1,2-dicarboxyethyl)AMP AMP-lyase (fumarate-forming), EC 4.3.2.2
   AMP + fumarate(2-) <-> N(6)-(1,2-dicarboxylatoethyl)-AMP(4-)  (intracellular)
   Genes: HPPC_05405 or MetaCyc_GH9T_1057_MONOMER

2. IMP:L-aspartate ligase (GDP-forming), EC 6.3.4.4
   H(+) + IMP(2-) + L-aspartate(1-) + GTP <-> 2 H(+) + GDP(2-) + N(6)-(1,2-dicarboxylatoethyl)-AMP(4-) + phosphate  (intracellular)
   Genes: HPPC_01290 or MetaCyc_GH9T_251_MONOMER

3. hydrogen-carbonate:L-glutamine amido-ligase (ADP-forming, carbamate-phosphorylating), EC 6.3.5.5
   H2O + 2 ATP + L-glutamine zwitterion + bicarbonate <-> 2 H(+) + carbamoyl phosphate(2-) + 2 ADP + L-glutamate + phosphate  (intracellular)
   Genes: HPPC_04630 or HPPC_06050 or MetaCyc_GH9T_899_MONOMER or MetaCyc_GH9T_1193_MONOMER

4. carbamoyl-phosphate:L-aspartate carbamoyltransferase, EC 2.1.3.2
   H(+) + N-carbamoyl-L-aspartate(2-) + phosphate <-> carbamoyl phosphate(2-) + L-aspartate(1-)  (intracellular)
   Genes: HPPC_01840 or MetaCyc_GH9T_356_MONOMER

5. L-Asparagine amidohydrolase, EC 3.5.1.1, 3.5.1.38, 3.5.5.4
   NH4(+) + L-aspartate(1-) <-> L-asparagine zwitterion + H2O  (intracellular)
   Genes: HPPC_03655 or MetaCyc_GH9T_708_MONOMER

6. L-aspartate:ammonia ligase (AMP-forming), EC 6.3.1.1, 6.3.5.4
   H(+) + diphosphate(3-) + AMP + L-asparagine zwitterion <-> NH4(+) + ATP + L-aspartate(1-)  (intracellular)
   Genes: HPPC_03655

7. L-Aspartate:2-oxoglutarate aminotransferase, EC 2.6.1.1
   oxaloacetate + L-glutamate <-> 2-oxoglutarate + L-aspartate(1-)  (intracellular)
   Genes: HPPC_03440 or MetaCyc_GH9T_665_MONOMER

8. L-Glutamate:NADP+ oxidoreductase (deaminating), EC 1.4.1.13, 1.4.1.2, 1.4.1.3, 1.4.1.4
   H2O + NADP(+) + L-glutamate <-> H(+) + NH4(+) + 2-oxoglutarate + NADPH  (intracellular)
   Genes: HPPC_05215 or HPPC_03440 or MetaCyc_GH9T_1017_MONOMER

9. L-glutamate:NAD+ oxidoreductase (deaminating), EC 1.4.1.2, 1.4.1.3, 1.4.1.4
   H2O + NAD(+) + L-glutamate <-> H(+) + NADH(2-) + NH4(+) + 2-oxoglutarate  (intracellular)
   Genes: HPPC_05215 or HPPC_03440

10. L-glutamate:NAD+ oxidoreductase (transaminating), EC 1.4.1.14
   H(+) + NADH(2-) + 2-oxoglutarate + L-glutamine zwitterion <-> NAD(+) + 2 L-glutamate  (intracellular)
   Genes: HPPC_03440 or HPPC_05215

11. L-Glutamate:ammonia ligase (ADP-forming), EC 6.3.1.2
   H(+) + L-glutamine zwitterion + ADP + phosphate <-> NH4(+) + ATP + L-glutamate  (intracellular)
   Genes: HPPC_02515 or MetaCyc_GH9T_490_MONOMER

12. (S)-1-pyrroline-5-carboxylate:NAD+ oxidoreductase, EC 1.5.1.-, 1.5.1.12
   2 H2O + (S)-1-pyrroline-5-carboxylate + NAD(+) <-> H(+) + NADH(2-) + L-glutamate  (intracellular)
   Genes: HPPC_00250

13. (S)-1-pyrroline-5-carboxylate:NADP+ oxidoreductase, EC 1.5.1.12
   2 H2O + (S)-1-pyrroline-5-carboxylate + NADP(+) <-> H(+) + NADPH + L-glutamate  (intracellular)
   Genes: HPPC_00250 or MetaCyc_GH9T_51_MONOMER

14. L-glutamine:D-fructose-6-phosphate isomerase (deaminating), EC 2.6.1.16
   L-glutamine zwitterion + beta-D-fructofuranose 6-phosphate(2-) <-> 2-ammonio-2-deoxy-D-glucopyranose 6-phosphate(1-) + L-glutamate  (intracellular)
   Genes: HPPC_07500 or HPPC_06190 or MetaCyc_GH9T_1485_MONOMER

15. L-Glutamine amidohydrolase, EC 1.4.1.13, 1.4.7.1, 3.5.1.2, 3.5.1.38, 4.3.3.6, 6.3.5.4, 6.3.5.5
   H2O + L-glutamine zwitterion <-> NH4(+) + L-glutamate  (intracellular)
   Genes: HPPC_02515 or MetaCyc_GH9T_899_MONOMER or MetaCyc_GH9T_1193_MONOMER

16. L-aspartate:L-glutamine amido-ligase (AMP-forming), EC 6.3.5.4
   H2O + ATP + L-glutamine zwitterion + L-aspartate(1-) <-> H(+) + diphosphate(3-) + AMP + L-asparagine zwitterion + L-glutamate  (intracellular)
   Genes: HPPC_03655

17. L-Glutamate:NADP+ oxidoreductase (transaminating), EC 1.4.1.13
   H(+) + 2-oxoglutarate + L-glutamine zwitterion + NADPH <-> NADP(+) + 2 L-glutamate  (intracellular)
   Genes: HPPC_03440 or HPPC_05215

18. L-Alanine:2-oxoglutarate aminotransferase, EC 2.6.1.2
   pyruvate + L-glutamate <-> 2-oxoglutarate + L-alanine zwitterion  (intracellular)
   Genes: HPPC_07555 or HPPC_03440

19. L-Alanine:NAD+ oxidoreductase (deaminating), EC 1.4.1.1
   H2O + L-alanine zwitterion + NAD(+) <-> H(+) + NADH(2-) + NH4(+) + pyruvate  (intracellular)
   Genes: HPPC_07555 or MetaCyc_GH9T_1496_MONOMER

20. L-Aspartate ammonia-lyase, EC 3.5.1.38, 4.3.1.1
   NH4(+) + fumarate(2-) <-> L-aspartate(1-)  (intracellular)
   Genes: HPPC_03545 or MetaCyc_GH9T_686_MONOMER

21. L-alanine:oxaloacetate aminotransferase, EC 2.6.1.12
   pyruvate + L-aspartate(1-) <-> L-alanine zwitterion + oxaloacetate  (intracellular)
   Genes: HPPC_07555

22. L-Alanine:glyoxylate aminotransferase, EC 2.6.1.44
   pyruvate + glycine <-> L-alanine zwitterion + glyoxylate  (intracellular)
   Genes: HPPC_07555

23. L-Citrulline:L-aspartate ligase (AMP-forming), EC 6.3.4.5
   H(+) + diphosphate(3-) + AMP + (N(omega)-L-arginino)succinate(1-) <-> L-citrulline zwitterion + ATP + L-aspartate(1-)  (intracellular)

24. 2-(Nomega-L-arginino)succinate arginine-lyase (fumarate-forming), EC 4.3.2.1
   L-argininium(1+) + fumarate(2-) <-> (N(omega)-L-arginino)succinate(1-)  (intracellular)

Genes: HPPC_05405, MetaCyc_GH9T_1057_MONOMER, HPPC_01290, MetaCyc_GH9T_251_MONOMER, HPPC_04630, HPPC_06050, MetaCyc_GH9T_899_MONOMER, MetaCyc_GH9T_1193_MONOMER, HPPC_01840, MetaCyc_GH9T_356_MONOMER, HPPC_03655, MetaCyc_GH9T_708_MONOMER, HPPC_03440, MetaCyc_GH9T_665_MONOMER, HPPC_03545, MetaCyc_GH9T_686_MONOMER, HPPC_07555, MetaCyc_GH9T_1496_MONOMER, HPPC_05215, MetaCyc_GH9T_1017_MONOMER, HPPC_02515, MetaCyc_GH9T_490_MONOMER, HPPC_00250, MetaCyc_GH9T_51_MONOMER, HPPC_07500, HPPC_06190, MetaCyc_GH9T_1485_MONOMER

Subsystem: Alanine, aspartate and glutamate metabolism